A KEGG organism pathway
Organism: Borreliella sinica (Prokaryotes > Bacteria > Spirochaetota > Borreliella)
Genes are placed on KEGG's reference pathway by orthology. The organism may not use every step.
Only part of this genome's gene assignments is listed here.

Reaction sequence 1 (genes listed for only part of it):
1) Glycerone phosphate <=> D-Glyceraldehyde 3-phosphate. D-Glyceraldehyde 3-phosphate <=> Glycerone phosphate (R01015, EC 5.3.1.1). Catalysed by triosephosphate isomerase (TIM): tpiA (QIA41_04005).
2) D-Glyceraldehyde 3-phosphate <=> 3-Phospho-D-glyceroyl phosphate. D-Glyceraldehyde 3-phosphate + Orthophosphate + NAD+ <=> 3-Phospho-D-glyceroyl phosphate + NADH + H+ (R01061, EC 1.2.1.12). Catalysed by glyceraldehyde 3-phosphate dehydrogenase (phosphorylating): gap (QIA41_03995).
3) 3-Phospho-D-glyceroyl phosphate <=> 3-Phospho-D-glycerate. Reaction R01512.
4) 3-Phospho-D-glycerate <=> 2-Phospho-D-glycerate. 2-Phospho-D-glycerate <=> 3-Phospho-D-glycerate (R01518, EC 5.4.2.11). Catalysed by 2,3-bisphosphoglycerate-dependent phosphoglycerate mutase: gpmA (QIA41_00950).
5) 2-Phospho-D-glycerate <=> Phosphoenolpyruvate. 2-Phospho-D-glycerate <=> Phosphoenolpyruvate + H2O (R00658, EC 4.2.1.11). Catalysed by enolase 1/2/3: eno (QIA41_02620).
6) Phosphoenolpyruvate <=> Pyruvate. ATP + Pyruvate <=> ADP + Phosphoenolpyruvate (R00200, EC 2.7.1.40). Catalysed by pyruvate kinase: pyk (QIA41_02565).

Reaction sequence 2:
1) beta-D-Glucose 6-phosphate <=> D-Glucono-1,5-lactone 6-phosphate. beta-D-Glucose 6-phosphate + NADP+ <=> D-Glucono-1,5-lactone 6-phosphate + NADPH + H+ (R02736, EC 1.1.1.363, 1.1.1.49). Catalysed by glucose-6-phosphate 1-dehydrogenase: zwf (QIA41_01060). Alternatively: beta-D-Glucose 6-phosphate + NAD+ <=> D-Glucono-1,5-lactone 6-phosphate + NADH + H+ (R10907, EC 1.1.1.363). Catalysed by glucose-6-phosphate 1-dehydrogenase: zwf.
2) D-Glucono-1,5-lactone 6-phosphate <=> 6-Phospho-D-gluconate. D-Glucono-1,5-lactone 6-phosphate + H2O <=> 6-Phospho-D-gluconate (R02035, EC 3.1.1.31). Catalysed by 6-phosphogluconolactonase: pgl (QIA41_03175).
3) 6-Phospho-D-gluconate <=> D-Ribulose 5-phosphate. 6-Phospho-D-gluconate + NADP+ <=> D-Ribulose 5-phosphate + CO2 + NADPH + H+ (R01528, EC 1.1.1.44). Catalysed by 6-phosphogluconate dehydrogenase: gnd (QIA41_01480). Alternatively: 6-Phospho-D-gluconate + NAD+ <=> D-Ribulose 5-phosphate + CO2 + NADH + H+ (R10221, EC 1.1.1.343). Catalysed by 6-phosphogluconate dehydrogenase: gnd.

Reaction sequence 3 (genes listed for only part of it):
1) Pantothenate <=> D-4'-Phosphopantothenate. Reaction R03018.
2) D-4'-Phosphopantothenate <=> (R)-4'-Phosphopantothenoyl-L-cysteine. CTP + D-4'-Phosphopantothenate + L-Cysteine <=> CMP + Diphosphate + (R)-4'-Phosphopantothenoyl-L-cysteine (R04231, EC 6.3.2.5). Catalysed by phosphopantothenoylcysteine decarboxylase / phosphopantothenate---cysteine ligase: coaBC (QIA41_00165).
3) (R)-4'-Phosphopantothenoyl-L-cysteine <=> Pantetheine 4'-phosphate. (R)-4'-Phosphopantothenoyl-L-cysteine <=> Pantetheine 4'-phosphate + CO2 (R03269, EC 4.1.1.36). Catalysed by phosphopantothenoylcysteine decarboxylase / phosphopantothenate---cysteine ligase: coaBC.
4) Pantetheine 4'-phosphate <=> Dephospho-CoA. ATP + Pantetheine 4'-phosphate <=> Diphosphate + Dephospho-CoA (R03035, EC 2.7.7.3). Catalysed by pantetheine-phosphate adenylyltransferase: coaD (QIA41_00735).
5) Dephospho-CoA <=> CoA. ATP + Dephospho-CoA <=> ADP + CoA (R00130, EC 2.7.1.24). Catalysed by dephospho-CoA kinase: coaE (QIA41_01550).

Reaction sequence 4:
1) Acetyl-CoA <=> Acetyl phosphate. Acetyl-CoA + Orthophosphate <=> CoA + Acetyl phosphate (R00230, EC 2.3.1.8). Catalysed by phosphate acetyltransferase: pta (QIA41_01335).
2) Acetyl phosphate <=> Acetate. ATP + Acetate <=> ADP + Acetyl phosphate (R00315, EC 2.7.2.1). Catalysed by acetate kinase: QIA41_01140.

Reaction sequence 5 (genes listed for only part of it):
1) Acetyl-CoA <=> Acetoacetyl-CoA. 2 Acetyl-CoA <=> CoA + Acetoacetyl-CoA (R00238, EC 2.3.1.9). Catalysed by acetyl-CoA C-acetyltransferase: QIA41_03740.
2) Acetoacetyl-CoA + Acetyl-CoA <=> (S)-3-Hydroxy-3-methylglutaryl-CoA. Reaction R01978.
3) (S)-3-Hydroxy-3-methylglutaryl-CoA <=> (R)-Mevalonate. Reaction R02082.
4) (R)-Mevalonate <=> (R)-5-Phosphomevalonate. ATP + (R)-Mevalonate <=> ADP + (R)-5-Phosphomevalonate (R02245, EC 2.7.1.36). Catalysed by mevalonate kinase: mvk (QIA41_00800).
5) (R)-5-Phosphomevalonate <=> (R)-5-Diphosphomevalonate. ATP + (R)-5-Phosphomevalonate <=> ADP + (R)-5-Diphosphomevalonate (R03245, EC 2.7.4.2). Catalysed by phosphomevalonate kinase: QIA41_00805.
6) (R)-5-Diphosphomevalonate <=> Isopentenyl diphosphate. ATP + (R)-5-Diphosphomevalonate <=> ADP + Orthophosphate + Isopentenyl diphosphate + CO2 (R01121, EC 4.1.1.33). Catalysed by diphosphomevalonate decarboxylase: mvaD (QIA41_00810).
7) Isopentenyl diphosphate <=> Dimethylallyl diphosphate (R01123, EC 5.3.3.2). Catalysed by isopentenyl-diphosphate Delta-isomerase: fni (QIA41_00820).

Reaction sequence 6 (genes listed for only part of it):
1) UMP <=> UDP. ATP + UMP <=> ADP + UDP (R00158, EC 2.7.4.22). Catalysed by uridylate kinase: pyrH (QIA41_01425).
2) UDP <=> UTP. Reaction R00156.
3) UTP <=> CTP. ATP + UTP + Ammonia <=> ADP + Orthophosphate + CTP (R00571, EC 6.3.4.2). Catalysed by CTP synthase: pyrG (QIA41_01405). Alternatively: ATP + UTP + L-Glutamine + H2O <=> ADP + Orthophosphate + CTP + L-Glutamate (R00573, EC 6.3.4.2). Catalysed by CTP synthase: pyrG.
4) CTP <=> CDP. Reaction R00570.

Further reactions:
- 3-Oxohexanoyl-CoA <=> Butanoyl-CoA + Acetyl-CoA. Acetyl-CoA + Butanoyl-CoA <=> CoA + 3-Oxohexanoyl-CoA (R01177, EC 2.3.1.9). Catalysed by acetyl-CoA C-acetyltransferase: QIA41_03740.
- D-Glyceraldehyde 3-phosphate + Glycerone phosphate <=> D-Fructose 1,6-bisphosphate. D-Fructose 1,6-bisphosphate <=> Glycerone phosphate + D-Glyceraldehyde 3-phosphate (R01068, EC 4.1.2.13). Catalysed by fructose-bisphosphate aldolase, class II: fbaA (QIA41_02060).
- D-Erythrose 4-phosphate + Glycerone phosphate <=> Sedoheptulose 1,7-bisphosphate. Sedoheptulose 1,7-bisphosphate <=> Glycerone phosphate + D-Erythrose 4-phosphate (R01829, EC 4.1.2.13). Catalysed by fructose-bisphosphate aldolase, class II: fbaA.
- D-Ribose 5-phosphate <=> D-Ribulose 5-phosphate (R01056, EC 5.3.1.6). Catalysed by ribose 5-phosphate isomerase A: rpiA (QIA41_00955).
- L-Methionine <=> S-Adenosyl-L-methionine. Orthophosphate + Diphosphate + S-Adenosyl-L-methionine <=> ATP + L-Methionine + H2O (R00177, EC 2.5.1.6). Catalysed by S-adenosylmethionine synthetase: metK (QIA41_02430).
- 5'-Methylthioadenosine <=> 5-Methylthio-D-ribose. 5'-Methylthioadenosine + H2O <=> Adenine + 5-Methylthio-D-ribose (R01401, EC 3.2.2.9). Catalysed by adenosylhomocysteine nucleosidase: QIA41_01340, QIA41_02435, QIA41_04420.
- 5'-Methylthioadenosine <=> S-Methyl-5-thio-D-ribose 1-phosphate. 5'-Methylthioadenosine + Orthophosphate <=> Adenine + S-Methyl-5-thio-D-ribose 1-phosphate (R01402, EC 2.4.2.28). Catalysed by purine-nucleoside/S-methyl-5'-thioadenosine phosphorylase / adenosine deaminase: pgeF (QIA41_01930).
- Glycine <=> L-Serine. 5,10-Methylenetetrahydrofolate + Glycine + H2O <=> Tetrahydrofolate + L-Serine (R00945, EC 2.1.2.1). Catalysed by glycine hydroxymethyltransferase: glyA (QIA41_01270).
- L-Glutamate <=> L-Glutamyl-tRNA(Glu). tRNA(Glu) + L-Glutamate + ATP <=> L-Glutamyl-tRNA(Glu) + Diphosphate + AMP (R05578, EC 6.1.1.17). Catalysed by glutamyl-tRNA synthetase: gltX (QIA41_02450).
- Guanosine <=> alpha-D-Ribose 1-phosphate. Guanosine + Orthophosphate <=> Guanine + alpha-D-Ribose 1-phosphate (R02147, EC 2.4.2.1). Catalysed by purine-nucleoside/S-methyl-5'-thioadenosine phosphorylase / adenosine deaminase: pgeF.
- Nicotinate D-ribonucleotide <=> Deamino-NAD+. ATP + Nicotinate D-ribonucleotide <=> Diphosphate + Deamino-NAD+ (R03005, EC 2.7.7.18). Catalysed by nicotinate-nucleotide adenylyltransferase: nadD (QIA41_00320).
- Deamino-NAD+ <=> NAD+. ATP + Deamino-NAD+ + L-Glutamine + H2O <=> AMP + Diphosphate + NAD+ + L-Glutamate (R00257, EC 6.3.5.1). Catalysed by NAD+ synthase (glutamine-hydrolysing): nadE (QIA41_01675).
- D-Fructose 6-phosphate <=> D-Mannose 6-phosphate. D-Mannose 6-phosphate <=> D-Fructose 6-phosphate (R00772, EC 5.3.1.8). Catalysed by mannose-6-phosphate isomerase: manA (QIA41_02260).
- Anthraniloyl-CoA <=> 2-Methylquinolin-4-ol. Anthraniloyl-CoA + 2 Malonyl-CoA <=> 2-Methylquinolin-4-ol + 3 CO2 + 3 CoA (R12049, EC 2.3.1.-). Catalysed by acyl carrier protein: acpP (QIA41_00725).
- Adenosine <=> Inosine. Adenosine + H2O <=> Inosine + Ammonia (R01560, EC 3.5.4.4). Catalysed by purine-nucleoside/S-methyl-5'-thioadenosine phosphorylase / adenosine deaminase: pgeF.
- Inosine <=> Hypoxanthine. Inosine + Orthophosphate <=> Hypoxanthine + alpha-D-Ribose 1-phosphate (R01863, EC 2.4.2.1). Catalysed by purine-nucleoside/S-methyl-5'-thioadenosine phosphorylase / adenosine deaminase: pgeF.
- Thiamin monophosphate <=> Thiamine. Thiamin monophosphate + H2O <=> Thiamine + Orthophosphate (R02135, EC 3.1.3.100). Catalysed by ribosome biogenesis GTPase / thiamine phosphate phosphatase: rsgA (QIA41_03790).
- S-Adenosyl-L-homocysteine <=> S-Ribosyl-L-homocysteine. S-Adenosyl-L-homocysteine + H2O <=> S-Ribosyl-L-homocysteine + Adenine (R00194, EC 3.2.2.9). Catalysed by adenosylhomocysteine nucleosidase: QIA41_01340, QIA41_02435, QIA41_04420.
- dTMP <=> dTDP. ATP + dTMP <=> ADP + dTDP (R02094, EC 2.7.4.9). Catalysed by dTMP kinase: tmk (QIA41_00260).
- UDP-N-acetyl-alpha-D-glucosamine <=> UDP-N-acetyl-3-(1-carboxyvinyl)-D-glucosamine. Phosphoenolpyruvate + UDP-N-acetyl-alpha-D-glucosamine <=> UDP-N-acetyl-3-(1-carboxyvinyl)-D-glucosamine + Orthophosphate (R00660, EC 2.5.1.7). Catalysed by UDP-N-acetylglucosamine 1-carboxyvinyltransferase: murA (QIA41_01905).
- UDP-N-acetyl-3-(1-carboxyvinyl)-D-glucosamine <=> UDP-N-acetylmuramate. UDP-N-acetylmuramate + NAD+ <=> UDP-N-acetyl-3-(1-carboxyvinyl)-D-glucosamine + NADH + H+ (R03191, EC 1.3.1.98). Catalysed by UDP-N-acetylmuramate dehydrogenase: murB (QIA41_01285).
- UDP-N-acetyl-3-(1-carboxyvinyl)-D-glucosamine <=> UDP-N-acetylmuramate. UDP-N-acetylmuramate + NADP+ <=> UDP-N-acetyl-3-(1-carboxyvinyl)-D-glucosamine + NADPH + H+ (R03192, EC 1.3.1.98). Catalysed by UDP-N-acetylmuramate dehydrogenase: murB.
- Carbamoyl phosphate <=> L-Citrulline. Carbamoyl phosphate + L-Ornithine <=> Orthophosphate + L-Citrulline (R01398, EC 2.1.3.3). Catalysed by ornithine carbamoyltransferase: argF (QIA41_00015).
- AMP <=> ADP. ATP + AMP <=> 2 ADP (R00127, EC 2.7.4.3). Catalysed by adenylate kinase: QIA41_02215.
- Starch <=> D-Glucose 1-phosphate. Starch + Orthophosphate <=> Amylose + D-Glucose 1-phosphate (R02111, EC 2.4.1.1). Catalysed by 4-alpha-glucanotransferase: malQ (QIA41_03470).
- UDP-glucuronate <=> UDP-D-galacturonate (R01385, EC 5.1.3.6). Catalysed by UDP-glucuronate 4-epimerase: QIA41_02065.
- CoA <=> Acyl-carrier protein. CoA + Apo-[acyl-carrier protein] <=> Adenosine 3',5'-bisphosphate + Acyl-carrier protein (R01625, EC 2.7.8.7). Catalysed by holo-[acyl-carrier protein] synthase: acpS (QIA41_04220).
- Propanoyl-CoA <=> Propanoyl phosphate. Propanoyl-CoA + Orthophosphate <=> Propanoyl phosphate + CoA (R00921, EC 2.3.1.8). Catalysed by phosphate acetyltransferase: pta.
- L-Glutamate <=> D-Glutamate (R00260, EC 5.1.1.3). Catalysed by glutamate racemase: murI (QIA41_03785).
- Pyridoxine <=> Pyridoxine phosphate. ATP + Pyridoxine <=> ADP + Pyridoxine phosphate (R01909, EC 2.7.1.35). Catalysed by pyridoxine kinase: QIA41_00395.
- Acetyl phosphate <=> Acetate. Acetyl phosphate + H2O <=> Acetate + Orthophosphate (R00317, EC 3.6.1.7). Catalysed by acylphosphatase: QIA41_04275.
- D-Alanine <=> D-Alanyl-D-alanine. ATP + 2 D-Alanine <=> ADP + Orthophosphate + D-Alanyl-D-alanine (R01150, EC 6.3.2.4). Catalysed by D-alanine-D-alanine ligase: QIA41_03305.
- Phosphoenolpyruvate <=> Pyruvate. Nucleoside triphosphate + Pyruvate <=> NDP + Phosphoenolpyruvate (R02320, EC 2.7.1.40). Catalysed by pyruvate kinase: pyk.
- Glycerone phosphate <=> Methylglyoxal. Glycerone phosphate <=> Methylglyoxal + Orthophosphate (R01016, EC 4.2.3.3). Catalysed by methylglyoxal synthase: mgsA (QIA41_02490).
- GTP <=> Guanosine 3'-diphosphate 5'-triphosphate. ATP + GTP <=> AMP + Guanosine 3'-diphosphate 5'-triphosphate (R00429, EC 2.7.6.5). Catalysed by GTP diphosphokinase / guanosine-3',5'-bis(diphosphate) 3'-diphosphatase: spoT (QIA41_03315).
- Guanosine 3',5'-bis(diphosphate) <=> GDP. Guanosine 3',5'-bis(diphosphate) + H2O <=> GDP + Diphosphate (R00336, EC 3.1.7.2). Catalysed by GTP diphosphokinase / guanosine-3',5'-bis(diphosphate) 3'-diphosphatase: spoT.
- GDP <=> GTP. GTP + Pyruvate <=> GDP + Phosphoenolpyruvate (R00430, EC 2.7.1.40). Catalysed by pyruvate kinase: pyk.
- GTP <=> 3',5'-Cyclic GMP. GTP <=> 3',5'-Cyclic GMP + Diphosphate (R00434, EC 4.6.1.1). Catalysed by adenylate cyclase, class 2: cyaB (QIA41_00620).
- dGTP <=> dGMP. dGTP + H2O <=> dGMP + Diphosphate (R01855, EC 3.6.1.-). Catalysed by XTP/dITP diphosphohydrolase: rdgB (QIA41_03055).
- Tetrahydrofolate <=> 10-Formyltetrahydrofolate. L-Methionyl-tRNA + 10-Formyltetrahydrofolate <=> Tetrahydrofolate + N-Formylmethionyl-tRNA (R03940, EC 2.1.2.9). Catalysed by methionyl-tRNA formyltransferase: fmt (QIA41_03960).
- Adenosine <=> Adenine. Adenosine + Orthophosphate <=> Adenine + alpha-D-Ribose 1-phosphate (R01561, EC 2.4.2.1). Catalysed by purine-nucleoside/S-methyl-5'-thioadenosine phosphorylase / adenosine deaminase: pgeF.
- ATP <=> 3',5'-Cyclic AMP. ATP <=> 3',5'-Cyclic AMP + Diphosphate (R00089, EC 4.6.1.1). Catalysed by adenylate cyclase, class 2: cyaB.
- dATP <=> dADP. dATP + Pyruvate <=> dADP + Phosphoenolpyruvate (R01138, EC 2.7.1.40). Catalysed by pyruvate kinase: pyk.
- dADP <=> dAMP. ATP + dAMP <=> ADP + dADP (R01547, EC 2.7.4.3). Catalysed by adenylate kinase: QIA41_02215.
- D-Fructose 1-phosphate <=> Glycerone phosphate. D-Fructose 1-phosphate <=> Glycerone phosphate + D-Glyceraldehyde (R02568, EC 4.1.2.13). Catalysed by fructose-bisphosphate aldolase, class II: fbaA.
- D-Fructose 1-phosphate <=> D-Fructose 1,6-bisphosphate. ATP + D-Fructose 1-phosphate <=> ADP + D-Fructose 1,6-bisphosphate (R13203, EC 2.7.1.56). Catalysed by 1-phosphofructokinase: pfkB (QIA41_01095).
- alpha-D-Glucose 6-phosphate <=> alpha-D-Glucose. Protein N(pi)-phospho-L-histidine + D-Glucose <=> Protein histidine + alpha-D-Glucose 6-phosphate (R02738, EC 2.7.1.199). Catalysed by sugar PTS system EIIA component: crr (QIA41_01490).
- Cytidine <=> Uridine. Cytidine + H2O <=> Uridine + Ammonia (R01878, EC 3.5.4.5). Catalysed by cytidine deaminase: cdd (QIA41_01165).
- CMP <=> Cytidine. ATP + Cytidine <=> ADP + CMP (R00513, EC 2.7.1.48). Catalysed by uridine kinase: udk (QIA41_04195).
- CMP <=> Cytidine. UTP + Cytidine <=> UDP + CMP (R00516). Catalysed by uridine kinase: udk.
- CMP <=> Cytidine. GTP + Cytidine <=> GDP + CMP (R00517, EC 2.7.1.48). Catalysed by uridine kinase: udk.
- CMP <=> Cytidine. dATP + Cytidine <=> dADP + CMP (R01548). Catalysed by uridine kinase: udk.
- CMP <=> Cytidine. dGTP + Cytidine <=> dGDP + CMP (R02091). Catalysed by uridine kinase: udk.
- CMP <=> Cytidine. dCTP + Cytidine <=> dCDP + CMP (R02371). Catalysed by uridine kinase: udk.
- CMP <=> Cytidine. dUTP + Cytidine <=> dUDP + CMP (R02372). Catalysed by uridine kinase: udk.
- CDP <=> CMP. ATP + CMP <=> ADP + CDP (R00512, EC 2.7.4.25). Catalysed by CMP/dCMP kinase: cmk (QIA41_00130), cmk (QIA41_03645).
- dUDP <=> dUMP. ATP + dUMP <=> ADP + dUDP (R02098, EC 2.7.4.9). Catalysed by dTMP kinase: tmk.
- L-Serine <=> 5,10-Methylenetetrahydromethanopterin. L-Serine + 5,6,7,8-Tetrahydromethanopterin <=> 5,10-Methylenetetrahydromethanopterin + Glycine + H2O (R09099, EC 2.1.2.1). Catalysed by glycine hydroxymethyltransferase: glyA.
- UMP <=> Uridine. UTP + Uridine <=> UDP + UMP (R00967). Catalysed by uridine kinase: udk.
- UMP <=> Uridine. GTP + Uridine <=> GDP + UMP (R00968, EC 2.7.1.48). Catalysed by uridine kinase: udk.
- UMP <=> Uridine. ITP + Uridine <=> IDP + UMP (R00970). Catalysed by uridine kinase: udk.
- UMP <=> Uridine. dGTP + Uridine <=> dGDP + UMP (R01880). Catalysed by uridine kinase: udk.
- UMP <=> Uridine. dTTP + Uridine <=> dTDP + UMP (R02097). Catalysed by uridine kinase: udk.
- UMP <=> Uridine. dCTP + Uridine <=> dCDP + UMP (R02327). Catalysed by uridine kinase: udk.
- UMP <=> Uridine. dUTP + Uridine <=> dUDP + UMP (R02332). Catalysed by uridine kinase: udk.
- Thiamin diphosphate <=> Thiamin monophosphate. Thiamin diphosphate + H2O <=> Thiamin monophosphate + Orthophosphate (R00615, EC 3.6.1.-). Catalysed by ribosome biogenesis GTPase / thiamine phosphate phosphatase: rsgA.
- Thiamin diphosphate <=> Thiamin triphosphate. Thiamin diphosphate + ADP <=> Thiamin triphosphate + AMP (R11319, EC 2.7.4.3). Catalysed by adenylate kinase: QIA41_02215.
- meso-2,6-Diaminoheptanedioate <=> UDP-N-acetylmuramoyl-L-alanyl-gamma-D-glutamyl-meso-2,6-diaminopimelate. ATP + UDP-N-acetylmuramoyl-L-alanyl-D-glutamate + meso-2,6-Diaminoheptanedioate <=> ADP + Orthophosphate + UDP-N-acetylmuramoyl-L-alanyl-gamma-D-glutamyl-meso-2,6-diaminopimelate (R02788, EC 6.3.2.13). Catalysed by UDP-N-acetylmuramoyl-L-alanyl-D-glutamate--2,6-diaminopimelate ligase: QIA41_03300.
- UDP-N-acetylmuramoyl-L-alanyl-D-glutamyl-6-carboxy-L-lysyl-D-alanyl-D-alanine <=> Undecaprenyl-diphospho-N-acetylmuramoyl-L-alanyl-D-glutamyl-meso-2,6-diaminopimeloyl-D-alanyl-D-alanine. UDP-N-acetylmuramoyl-L-alanyl-D-glutamyl-6-carboxy-L-lysyl-D-alanyl-D-alanine + di-trans,poly-cis-Undecaprenyl phosphate <=> UMP + Undecaprenyl-diphospho-N-acetylmuramoyl-L-alanyl-D-glutamyl-meso-2,6-diaminopimeloyl-D-alanyl-D-alanine (R05630, EC 2.7.8.13). Catalysed by phospho-N-acetylmuramoyl-pentapeptide-transferase: mraY (QIA41_02770).
- Undecaprenyl-diphospho-N-acetylmuramoyl-L-alanyl-D-glutamyl-meso-2,6-diaminopimeloyl-D-alanyl-D-alanine <=> Undecaprenyl-diphospho-N-acetylmuramoyl-(N-acetylglucosamine)-L-alanyl-D-glutamyl-meso-2,6-diaminopimeloyl-D-alanyl-D-alanine. Undecaprenyl-diphospho-N-acetylmuramoyl-L-alanyl-D-glutamyl-meso-2,6-diaminopimeloyl-D-alanyl-D-alanine + UDP-N-acetyl-alpha-D-glucosamine <=> Undecaprenyl-diphospho-N-acetylmuramoyl-(N-acetylglucosamine)-L-alanyl-D-glutamyl-meso-2,6-diaminopimeloyl-D-alanyl-D-alanine + UDP (R05032, EC 2.4.1.227). Catalysed by UDP-N-acetylglucosamine--N-acetylmuramyl-(pentapeptide) pyrophosphoryl-undecaprenol N-acetylglucosamine transferase: murG (QIA41_00400).
- dGDP <=> dGTP. dGTP + Pyruvate <=> dGDP + Phosphoenolpyruvate (R01858, EC 2.7.1.40). Catalysed by pyruvate kinase: pyk.
- dCDP <=> dCMP. ATP + dCMP <=> ADP + dCDP (R01665, EC 2.7.4.25). Catalysed by CMP/dCMP kinase: cmk.
- L-Alanine <=> D-Alanine (R00401, EC 5.1.1.1). Catalysed by alanine racemase: alr (QIA41_03500).
- L-Citrulline <=> L-Arginine. L-Arginine + H2O <=> L-Citrulline + Ammonia (R00552, EC 3.5.3.6). Catalysed by arginine deiminase: arcA (QIA41_00020).
- Pyridoxamine phosphate <=> Pyridoxamine. ATP + Pyridoxamine <=> ADP + Pyridoxamine phosphate (R02493, EC 2.7.1.35). Catalysed by pyridoxine kinase: QIA41_00395.
- Thymidine <=> dTMP. ATP + Thymidine <=> ADP + dTMP (R01567, EC 2.7.1.21). Catalysed by thymidine kinase: QIA41_00270.
- Maltose <=> D-Glucose. Amylose + n D-Glucose <=> n Maltose (R05196, EC 2.4.1.25). Catalysed by 4-alpha-glucanotransferase: malQ.
- Propanoate <=> Propanoyl phosphate. ATP + Propanoate <=> ADP + Propanoyl phosphate (R01353, EC 2.7.2.1). Catalysed by acetate kinase: QIA41_01140.
- sn-Glycerol 3-phosphate <=> Glycerol. ATP + Glycerol <=> ADP + sn-Glycerol 3-phosphate (R00847, EC 2.7.1.30). Catalysed by glycerol kinase: glpK (QIA41_03080).
- N-Acetyl-D-glucosamine 6-phosphate <=> D-Glucosamine 6-phosphate. N-Acetyl-D-glucosamine 6-phosphate + H2O <=> D-Glucosamine 6-phosphate + Acetate (R02059, EC 3.5.1.25). Catalysed by N-acetylglucosamine-6-phosphate deacetylase: nagA (QIA41_03545).
- CDP-diacylglycerol <=> Phosphatidylglycerophosphate. CDP-diacylglycerol + sn-Glycerol 3-phosphate <=> CMP + Phosphatidylglycerophosphate (R01801, EC 2.7.8.5). Catalysed by CDP-diacylglycerol---glycerol-3-phosphate 3-phosphatidyltransferase: pgsA (QIA41_00630).
- Cys-Gly <=> Glycine + L-Cysteine. Cys-Gly + H2O <=> L-Cysteine + Glycine (R00899, EC 3.4.13.-). Catalysed by dipeptidase D: pepD (QIA41_01235).
- R-S-Cysteinylglycine <=> S-Substituted L-cysteine. R-S-Cysteinylglycine + H2O <=> S-Substituted L-cysteine + Glycine (R04951, EC 3.4.13.-). Catalysed by dipeptidase D: pepD.
- ITP <=> IMP. ITP + H2O <=> IMP + Diphosphate (R00720, EC 3.6.1.66). Catalysed by XTP/dITP diphosphohydrolase: rdgB.
- Nicotinamide D-ribonucleotide <=> NAD+. ATP + Nicotinamide D-ribonucleotide <=> Diphosphate + NAD+ (R00137, EC 2.7.7.18). Catalysed by nicotinate-nucleotide adenylyltransferase: nadD.
- Deoxycytidine <=> Deoxyuridine. Deoxycytidine + H2O <=> Deoxyuridine + Ammonia (R02485, EC 3.5.4.5). Catalysed by cytidine deaminase: cdd.
- Deoxyuridine <=> dUMP. ATP + Deoxyuridine <=> ADP + dUMP (R02099, EC 2.7.1.21). Catalysed by thymidine kinase: QIA41_00270.
- UDP-N-acetylmuramoyl-L-alanine <=> UDP-N-acetylmuramoyl-L-alanyl-D-glutamate. ATP + UDP-N-acetylmuramoyl-L-alanine + D-Glutamate <=> ADP + Orthophosphate + UDP-N-acetylmuramoyl-L-alanyl-D-glutamate (R02783, EC 6.3.2.9). Catalysed by UDP-N-acetylmuramoylalanine--D-glutamate ligase: murD (QIA41_01355).
- UDPMurNAc(oyl-L-Ala-D-gamma-Glu-L-Lys-D-Ala-D-Ala) <=> MurAc(oyl-L-Ala-D-gamma-Glu-L-Lys-D-Ala-D-Ala)-diphospho-undecaprenol. UDPMurNAc(oyl-L-Ala-D-gamma-Glu-L-Lys-D-Ala-D-Ala) + di-trans,poly-cis-Undecaprenyl phosphate <=> UMP + MurAc(oyl-L-Ala-D-gamma-Glu-L-Lys-D-Ala-D-Ala)-diphospho-undecaprenol (R05629, EC 2.7.8.13). Catalysed by phospho-N-acetylmuramoyl-pentapeptide-transferase: mraY.
- MurAc(oyl-L-Ala-D-gamma-Glu-L-Lys-D-Ala-D-Ala)-diphospho-undecaprenol <=> Undecaprenyl-diphospho-N-acetylmuramoyl-(N-acetylglucosamine)-L-alanyl-gamma-D-glutamyl-L-lysyl-D-alanyl-D-alanine. MurAc(oyl-L-Ala-D-gamma-Glu-L-Lys-D-Ala-D-Ala)-diphospho-undecaprenol + UDP-N-acetyl-alpha-D-glucosamine <=> Undecaprenyl-diphospho-N-acetylmuramoyl-(N-acetylglucosamine)-L-alanyl-gamma-D-glutamyl-L-lysyl-D-alanyl-D-alanine + UDP (R05662, EC 2.4.1.227). Catalysed by UDP-N-acetylglucosamine--N-acetylmuramyl-(pentapeptide) pyrophosphoryl-undecaprenol N-acetylglucosamine transferase: murG.
- XTP <=> Xanthosine 5'-phosphate. XTP + H2O <=> Xanthosine 5'-phosphate + Diphosphate (R02720, EC 3.6.1.66). Catalysed by XTP/dITP diphosphohydrolase: rdgB.
- UDP-N-acetylmuramoyl-L-alanine <=> UDP-N-acetylmuramate. ATP + UDP-N-acetylmuramate + L-Alanine <=> ADP + Orthophosphate + UDP-N-acetylmuramoyl-L-alanine (R03193, EC 6.3.2.8). Catalysed by UDP-N-acetylmuramate--alanine ligase: murC (QIA41_00140).
- Glutaminyl-tRNA <=> L-Glutamyl-tRNA(Gln). Glutaminyl-tRNA + L-Glutamate + Orthophosphate + ADP <=> L-Glutamyl-tRNA(Gln) + L-Glutamine + ATP + H2O (R03905, EC 6.3.5.7). Catalysed by aspartyl-tRNA(Asn)/glutamyl-tRNA(Gln) amidotransferase subunit A: gatA (QIA41_02595); aspartyl-tRNA(Asn)/glutamyl-tRNA(Gln) amidotransferase subunit B: gatB (QIA41_02600); aspartyl-tRNA(Asn)/glutamyl-tRNA(Gln) amidotransferase subunit C: gatC (QIA41_02590).
- L-Selenomethionine <=> Selenomethionyl-tRNA(Met). ATP + L-Selenomethionine + tRNA(Met) <=> AMP + Diphosphate + Selenomethionyl-tRNA(Met) (R04773, EC 6.1.1.10). Catalysed by methionyl-tRNA synthetase: metG (QIA41_01345).

Other genes on the map:
- QIA41_03805: V-type ATP synthase subunit E [K02121]
- QIA41_03830: V-type ATP synthase subunit I [K02123]
- nagB (QIA41_03540): glucosamine-6-phosphate deaminase [K02564; EC 3.5.99.6]
- QIA41_03605: penicillin-binding protein [K03587; EC 3.4.16.4]
- QIA41_00575: penicillin-binding protein 1A [K05366; EC 2.4.99.28, 3.4.16.4]
- mrdA (QIA41_00645): penicillin-binding protein 2 [K05515; EC 3.4.16.4]
- QIA41_01250: D-alanyl-D-alanine carboxypeptidase family protein [K07258; EC 3.4.16.4]
- QIA41_01370: D-alanyl-D-alanine carboxypeptidase family protein [K07260; EC 3.4.17.14]

Name of this pathway: Metabolic pathways - Borreliella sinica
KEGG pathway bsin01100
Class: Pathway map

Modules complete in this genome:
- Glycolysis, core module involving three-carbon compounds (M00002)
- Pentose phosphate pathway, oxidative phase, glucose-6P => ribulose-5P (M00006)
- Coenzyme A biosynthesis, pantothenate => CoA (M00120)
- Phosphate acetyltransferase-acetate kinase pathway, acetyl-CoA => acetate (M00579)
